One subsystem of AGORA2 Escherichia coli KTE5, a genome-scale metabolic model of Escherichia coli KTE5, version 2.01: 11 reactions and 10 genes.

reaction | equation | compartment | EC | gene rule | PMID
1-Phosphatidyl-1D-Myo-Inositol-3, 4-Bisphosphate 4-Phosphohydrolase | H2O + 1-phosphatidyl-1D-myo-inositol 3,4-bisphosphate(5-) => 1-phosphatidyl-1D-myo-inositol 3-phosphate(3-) + phosphate | cytosol | 3.1.3.66 | WCE_RS02205 | -
Phosphatidylinositol-3, 4, 5-Trisphosphate 3-Phosphatase | H2O + 1-phosphatidyl-1D-myo-inositol 3,4-bisphosphate(5-) => 1-phosphatidyl-1D-myo-inositol 4-phosphate(3-) + phosphate | cytosol | 3.1.3.67 | WP_000106823.1 | -
ATP:1-phosphatidyl-1D-myo-inositol-4-phosphate 5-phosphotransferase | ATP + 1-phosphatidyl-1D-myo-inositol 4-phosphate(3-) <=> ADP + H+ + phosphatidylinositol 4,5-bisphosphate | cytosol | - | WP_000818618.1 or WP_000193383.1 | -
Phosphatidylinositol-3,4,5-trisphosphate 3-phosphohydrolase | H2O + 1-phosphatidyl-1D-myo-inositol 3,4,5-trisphosphate(7-) <=> phosphatidylinositol 4,5-bisphosphate + phosphate | cytosol | - | WP_000949113.1 | -
Inositol-1, 3-Bisphosphate 3-Phosphatase | H2O + 1D-myo-Inositol 1,3-bisphosphate => 1D-myo-inositol 1-phosphate(2-) + phosphate | cytosol | 3.1.3.64 | WP_000106823.1 | -
Myo-Inositol 1-Phosphatase | H2O + 1D-myo-inositol 1-phosphate(2-) => myo-inositol + phosphate | cytosol | 3.1.3.25 | WCE_RS11850 | -
Inositol-1, 4, 5-Trisphosphate 3-Kinase | ATP + 1D-myo-inositol 1,4,5-trisphosphate(6-) => ADP + H+ + 1D-myo-inositol 1,3,4,5-tetrakisphosphate(8-) | cytosol | - | WP_000570549.1 or WCE_RS21295 | -
Inositol-3, 4-Bisphosphate 4-Phosphatase | H2O + 1D-myo-Inositol 3,4-bisphosphate => 1D-myo-inositol 3-phosphate(2-) + phosphate | cytosol | 3.1.3.66 | WCE_RS02205 | -
Myo-Inositol 3-Phosphatase | H2O + 1D-myo-inositol 3-phosphate(2-) => myo-inositol + phosphate | cytosol | 3.1.3.25 | WCE_RS11850 | -
Myo-Inositol 4-Phosphatase | H2O + 1D-myo-inositol 4-phosphate(2-) => myo-inositol + phosphate | cytosol | 3.1.3.25 | WCE_RS11850 | -
myo-Inositol-hexakisphosphate 6-phosphohydrolase | H2O + myo-inositol hexakisphosphate(12-) <=> myo-inositol 1,3,4,5,6-pentakisphosphate(10-) + phosphate | cytosol | - | WCE_RS01090 or WP_001132964.1 | -

Subsystem: Inositol phosphate metabolism